A KEGG organism pathway
Organism: Pyricularia grisea (Eukaryotes > Fungi > Ascomycetes > Sordariomycetes) (part 2 of 9)
Projected from a reference pathway through KEGG orthologs, so not all of it need apply to this organism.

Reaction sequence 9:
(2) 4-Methyl-2-oxopentanoate + Enzyme N6-(lipoyl)lysine => [Dihydrolipoyllysine-residue (2-methylpropanoyl)transferase] S-(3-methylbutanoyl)dihydrolipoyllysine. 4-Methyl-2-oxopentanoate + Thiamin diphosphate <=> 3-Methyl-1-hydroxybutyl-ThPP + CO2 (R07601, EC 1.2.4.4). Catalysed by 2-oxoisovalerate dehydrogenase E1 component subunit alpha: PgNI_07106; 2-oxoisovalerate dehydrogenase E1 component subunit beta: PgNI_00929. Then: 3-Methyl-1-hydroxybutyl-ThPP + Enzyme N6-(lipoyl)lysine <=> [Dihydrolipoyllysine-residue (2-methylpropanoyl)transferase] S-(3-methylbutanoyl)dihydrolipoyllysine + Thiamin diphosphate (R07602, EC 1.2.4.4). Catalysed by 2-oxoisovalerate dehydrogenase E1 component subunit alpha: PgNI_07106; 2-oxoisovalerate dehydrogenase E1 component subunit beta: PgNI_00929.
(3) [Dihydrolipoyllysine-residue (2-methylpropanoyl)transferase] S-(3-methylbutanoyl)dihydrolipoyllysine <=> 3-Methylbutanoyl-CoA + Enzyme N6-(dihydrolipoyl)lysine. 3-Methylbutanoyl-CoA + Enzyme N6-(dihydrolipoyl)lysine <=> CoA + [Dihydrolipoyllysine-residue (2-methylpropanoyl)transferase] S-(3-methylbutanoyl)dihydrolipoyllysine (R04097, EC 2.3.1.168). Catalysed by 2-oxoisovalerate dehydrogenase E2 component (dihydrolipoyl transacylase): PgNI_04887.
(4) Enzyme N6-(dihydrolipoyl)lysine <=> Enzyme N6-(lipoyl)lysine. Reaction R07618 (PgNI_00447), as in step 6 of reaction sequence 3.
(5) From the product of step 3: 3-Methylbutanoyl-CoA <=> 3-Methylcrotonyl-CoA. 3-Methylbutanoyl-CoA + FAD <=> 3-Methylcrotonyl-CoA + FADH2 (R04095, EC 1.3.8.4, 1.3.8.7). Catalysed by acyl-CoA dehydrogenase: PgNI_02826; isovaleryl-CoA dehydrogenase: PgNI_10880.
(6) 3-Methylcrotonyl-CoA <=> 3-Methylglutaconyl-CoA. ATP + 3-Methylcrotonyl-CoA + HCO3- <=> ADP + Orthophosphate + 3-Methylglutaconyl-CoA (R04138, EC 6.4.1.4). Catalysed by 3-methylcrotonyl-CoA carboxylase alpha subunit: PgNI_10152; 3-methylcrotonyl-CoA carboxylase beta subunit: PgNI_10879.
(7) 3-Methylglutaconyl-CoA <=> (S)-3-Hydroxy-3-methylglutaryl-CoA. (S)-3-Hydroxy-3-methylglutaryl-CoA <=> 3-Methylglutaconyl-CoA + H2O (R02085, EC 4.2.1.18). Catalysed by methylglutaconyl-CoA hydratase: PgNI_00718.
(8) (S)-3-Hydroxy-3-methylglutaryl-CoA <=> Acetoacetate. (S)-3-Hydroxy-3-methylglutaryl-CoA <=> Acetyl-CoA + Acetoacetate (R01360, EC 4.1.3.4). Catalysed by hydroxymethylglutaryl-CoA lyase: PgNI_06128.

Reaction sequence 10 (genes listed for only part of it):
(1) L-Aspartate <=> 4-Phospho-L-aspartate. ATP + L-Aspartate <=> ADP + 4-Phospho-L-aspartate (R00480, EC 2.7.2.4). Catalysed by aspartate kinase: PgNI_05957.
(2) 4-Phospho-L-aspartate <=> L-Aspartate 4-semialdehyde. L-Aspartate 4-semialdehyde + Orthophosphate + NADP+ <=> 4-Phospho-L-aspartate + NADPH + H+ (R02291, EC 1.2.1.11). Catalysed by aspartate-semialdehyde dehydrogenase: PgNI_10300.
(3) L-Aspartate 4-semialdehyde <=> L-Homoserine. L-Homoserine + NAD+ <=> L-Aspartate 4-semialdehyde + NADH + H+ (R01773, EC 1.1.1.3). Catalysed by homoserine dehydrogenase: PgNI_08225. Alternatively: L-Homoserine + NADP+ <=> L-Aspartate 4-semialdehyde + NADPH + H+ (R01775, EC 1.1.1.3). Catalysed by homoserine dehydrogenase: PgNI_08225.
(4) L-Homoserine <=> O-Succinyl-L-homoserine. Succinyl-CoA + L-Homoserine <=> CoA + O-Succinyl-L-homoserine (R01777, EC 2.3.1.46). Catalysed by homoserine O-acetyltransferase/O-succinyltransferase: PgNI_04042.
(5) O-Succinyl-L-homoserine <=> L-Cystathionine. O-Succinyl-L-homoserine + L-Cysteine <=> L-Cystathionine + Succinate (R03260, EC 2.5.1.48). Catalysed by cystathionine gamma-synthase: PgNI_00430, PgNI_06261.
(6) From the product of step 3: L-Homoserine <=> O-Phospho-L-homoserine. ATP + L-Homoserine <=> ADP + O-Phospho-L-homoserine (R01771, EC 2.7.1.39). Catalysed by homoserine kinase: PgNI_01599.
(7) O-Phospho-L-homoserine <=> L-Cystathionine. Reaction R13363. No gene is listed for this step.
(8) L-Cystathionine <=> L-Homocysteine. L-Cystathionine + H2O <=> L-Homocysteine + Ammonia + Pyruvate (R01286, EC 4.4.1.13). Catalysed by cysteine-S-conjugate beta-lyase: PgNI_03281.
(9) L-Homocysteine <=> L-Methionine. 5-Methyltetrahydropteroyltri-L-glutamate + L-Homocysteine <=> Tetrahydropteroyltri-L-glutamate + L-Methionine (R04405, EC 2.1.1.14). Catalysed by 5-methyltetrahydropteroyltriglutamate--homocysteine methyltransferase: PgNI_05776.

Reaction sequence 11:
(1) ADP <=> dADP. dADP + Thioredoxin disulfide + H2O <=> Thioredoxin + ADP (R02017, EC 1.17.4.1). Catalysed by ribonucleoside-diphosphate reductase subunit M1: PgNI_06089; ribonucleoside-diphosphate reductase subunit M2: PgNI_09819.
(2) dADP <=> dATP. ATP + dADP <=> ADP + dATP (R01137, EC 2.7.4.6). Catalysed by nucleoside-diphosphate kinase: PgNI_02800.
(3) New starting compound: GDP <=> dGDP. dGDP + Thioredoxin disulfide + H2O <=> GDP + Thioredoxin (R02019, EC 1.17.4.1). Catalysed by ribonucleoside-diphosphate reductase subunit M1: PgNI_06089; ribonucleoside-diphosphate reductase subunit M2: PgNI_09819.
(4) dGDP <=> dGTP. ATP + dGDP <=> ADP + dGTP (R01857, EC 2.7.4.6). Catalysed by nucleoside-diphosphate kinase: PgNI_02800.
(5) New starting compound: CDP <=> dCDP. dCDP + Thioredoxin disulfide + H2O <=> Thioredoxin + CDP (R02024, EC 1.17.4.1). Catalysed by ribonucleoside-diphosphate reductase subunit M1: PgNI_06089; ribonucleoside-diphosphate reductase subunit M2: PgNI_09819.
(6) dCDP <=> dCTP. ATP + dCDP <=> ADP + dCTP (R02326, EC 2.7.4.6). Catalysed by nucleoside-diphosphate kinase: PgNI_02800.
(7) New starting compound: UDP <=> dUDP. dUDP + Thioredoxin disulfide + H2O <=> Thioredoxin + UDP (R02018, EC 1.17.4.1). Catalysed by ribonucleoside-diphosphate reductase subunit M1: PgNI_06089; ribonucleoside-diphosphate reductase subunit M2: PgNI_09819.
(8) dUDP <=> dUTP. ATP + dUDP <=> ADP + dUTP (R02331, EC 2.7.4.6). Catalysed by nucleoside-diphosphate kinase: PgNI_02800.

Reaction sequence 12 (genes listed for only part of it):
(1) L-Methionine <=> S-Adenosyl-L-methionine. Orthophosphate + Diphosphate + S-Adenosyl-L-methionine <=> ATP + L-Methionine + H2O (R00177, EC 2.5.1.6). Catalysed by S-adenosylmethionine synthetase: PgNI_08958.
(2) S-Adenosyl-L-methionine <=> S-Adenosylmethioninamine. S-Adenosyl-L-methionine + H+ <=> S-Adenosylmethioninamine + CO2 (R00178, EC 4.1.1.50). Catalysed by S-adenosylmethionine decarboxylase: PgNI_02657.
(3) S-Adenosylmethioninamine <=> 5'-Methylthioadenosine. S-Adenosylmethioninamine + Putrescine <=> 5'-Methylthioadenosine + Spermidine (R01920, EC 2.5.1.16). Catalysed by spermidine synthase: PgNI_01662.
(4) 5'-Methylthioadenosine <=> 5-Methylthio-D-ribose. Reaction R01401. No gene is listed for this step.
(5) 5-Methylthio-D-ribose <=> S-Methyl-5-thio-D-ribose 1-phosphate. Reaction R04143. No gene is listed for this step.
- Alternative to steps 4-5: 5'-Methylthioadenosine <=> S-Methyl-5-thio-D-ribose 1-phosphate. 5'-Methylthioadenosine + Orthophosphate <=> Adenine + S-Methyl-5-thio-D-ribose 1-phosphate (R01402, EC 2.4.2.28). Catalysed by 5'-methylthioadenosine phosphorylase: PgNI_00914.
(6) S-Methyl-5-thio-D-ribose 1-phosphate <=> S-Methyl-5-thio-D-ribulose 1-phosphate (R04420, EC 5.3.1.23). Catalysed by methylthioribose-1-phosphate isomerase: PgNI_05207.
(7) S-Methyl-5-thio-D-ribulose 1-phosphate <=> 2,3-Diketo-5-methylthiopentyl-1-phosphate. S-Methyl-5-thio-D-ribulose 1-phosphate <=> 2,3-Diketo-5-methylthiopentyl-1-phosphate + H2O (R07392, EC 4.2.1.109). Catalysed by methylthioribulose-1-phosphate dehydratase: PgNI_03886.
(8) 2,3-Diketo-5-methylthiopentyl-1-phosphate <=> 2-Hydroxy-3-keto-5-methylthiopentenyl-1-phosphate. Reaction R07393. No gene is listed for this step.
(9) 2-Hydroxy-3-keto-5-methylthiopentenyl-1-phosphate <=> 1,2-Dihydroxy-5-(methylthio)pent-1-en-3-one. Reaction R07394. No gene is listed for this step.
- Alternative to steps 8-9: 2,3-Diketo-5-methylthiopentyl-1-phosphate <=> 1,2-Dihydroxy-5-(methylthio)pent-1-en-3-one. 2,3-Diketo-5-methylthiopentyl-1-phosphate + H2O <=> 1,2-Dihydroxy-5-(methylthio)pent-1-en-3-one + Orthophosphate (R07395, EC 3.1.3.77). Catalysed by enolase-phosphatase E1: PgNI_04613.
(10) 1,2-Dihydroxy-5-(methylthio)pent-1-en-3-one <=> 4-Methylthio-2-oxobutanoic acid. 1,2-Dihydroxy-5-(methylthio)pent-1-en-3-one + Oxygen <=> 4-Methylthio-2-oxobutanoic acid + Formate (R07364, EC 1.13.11.54). Catalysed by 1,2-dihydroxy-3-keto-5-methylthiopentene dioxygenase: PgNI_00848.
(11) 4-Methylthio-2-oxobutanoic acid => L-Methionine. Reaction R07396 or R12507. No gene is listed for this step.

Reaction sequence 13:
(1) Oxaloacetate <=> Phosphoenolpyruvate. ATP + Oxaloacetate <=> ADP + Phosphoenolpyruvate + CO2 (R00341, EC 4.1.1.49). Catalysed by phosphoenolpyruvate carboxykinase (ATP): PgNI_08901.
(2) Phosphoenolpyruvate <=> 2-Phospho-D-glycerate. Reaction R00658 (PgNI_03098), as in step 9 of reaction sequence 8.
(3) 2-Phospho-D-glycerate <=> 3-Phospho-D-glycerate. Reaction R01518 (PgNI_08368), as in step 8 of reaction sequence 8.
(4) 3-Phospho-D-glycerate <=> 3-Phospho-D-glyceroyl phosphate. Reaction R01512 (PgNI_01239), as in step 7 of reaction sequence 8.
(5) 3-Phospho-D-glyceroyl phosphate <=> D-Glyceraldehyde 3-phosphate. Reaction R01061 (PgNI_08158), as in step 6 of reaction sequence 8.
(6) D-Glyceraldehyde 3-phosphate <=> Glycerone phosphate. Reaction R01015 (PgNI_04497, PgNI_10249), as in step 5 of reaction sequence 8.
(7) Glycerone phosphate + D-Glyceraldehyde 3-phosphate <=> D-Fructose 1,6-bisphosphate. Reaction R01068 (PgNI_09212, PgNI_10246, PgNI_11796), as in step 4 of reaction sequence 8.
(8) D-Fructose 1,6-bisphosphate <=> D-Fructose 6-phosphate. D-Fructose 1,6-bisphosphate + H2O <=> D-Fructose 6-phosphate + Orthophosphate (R00762, EC 3.1.3.11). Catalysed by fructose-1,6-bisphosphatase I: PgNI_04506.

Reaction sequence 14:
(1) Glycine <=> 5-Aminolevulinate. Succinyl-CoA + Glycine <=> 5-Aminolevulinate + CoA + CO2 (R00830, EC 2.3.1.37). Catalysed by 5-aminolevulinate synthase: PgNI_00852.
(2) 5-Aminolevulinate <=> Porphobilinogen. 2 5-Aminolevulinate <=> Porphobilinogen + 2 H2O (R00036, EC 4.2.1.24). Catalysed by porphobilinogen synthase: PgNI_06391.
(3) Porphobilinogen <=> Hydroxymethylbilane. 4 Porphobilinogen + H2O <=> Hydroxymethylbilane + 4 Ammonia (R00084, EC 2.5.1.61). Catalysed by hydroxymethylbilane synthase: PgNI_01465.
(4) Hydroxymethylbilane <=> Uroporphyrinogen III. Hydroxymethylbilane <=> Uroporphyrinogen III + H2O (R03165, EC 4.2.1.75). Catalysed by uroporphyrinogen-III synthase: PgNI_01617.
(5) Uroporphyrinogen III <=> Coproporphyrinogen III. Uroporphyrinogen III <=> Coproporphyrinogen III + 4 CO2 (R03197, EC 4.1.1.37). Catalysed by uroporphyrinogen decarboxylase: PgNI_03871.
(6) Coproporphyrinogen III <=> Protoporphyrinogen IX. Coproporphyrinogen III + Oxygen <=> Protoporphyrinogen IX + 2 CO2 + 2 H2O (R03220, EC 1.3.3.3). Catalysed by coproporphyrinogen III oxidase: PgNI_08181.
(7) Protoporphyrinogen IX <=> Protoporphyrin. Protoporphyrinogen IX + 3 Oxygen <=> Protoporphyrin + 3 Hydrogen peroxide (R03222, EC 1.3.3.4). Catalysed by protoporphyrinogen/coproporphyrinogen III oxidase: PgNI_06333.
(8) Protoporphyrin <=> Heme. Protoporphyrin + Fe2+ <=> Heme + 2 H+ (R00310, EC 4.98.1.1). Catalysed by protoporphyrin/coproporphyrin ferrochelatase: PgNI_03988.

Reaction sequence 15:
(1) L-Tryptophan <=> L-Formylkynurenine. L-Tryptophan + Oxygen <=> L-Formylkynurenine (R00678, EC 1.13.11.52). Catalysed by indoleamine 2,3-dioxygenase: PgNI_02884, PgNI_08067, PgNI_08551.
(2) L-Formylkynurenine <=> L-Kynurenine. L-Formylkynurenine + H2O <=> Formate + L-Kynurenine (R01959, EC 3.5.1.9). Catalysed by kynurenine formamidase: PgNI_03287.
(3) L-Kynurenine <=> 3-Hydroxy-L-kynurenine. L-Kynurenine + Oxygen + NADPH + H+ <=> 3-Hydroxy-L-kynurenine + NADP+ + H2O (R01960, EC 1.14.13.9). Catalysed by kynurenine 3-monooxygenase: PgNI_01484, PgNI_08485.
(4) 3-Hydroxy-L-kynurenine <=> 3-Hydroxyanthranilate. 3-Hydroxy-L-kynurenine + H2O <=> 3-Hydroxyanthranilate + L-Alanine (R02668, EC 3.7.1.3). Catalysed by kynureninase: PgNI_08068.
(5) 3-Hydroxyanthranilate <=> 2-Amino-3-carboxymuconate semialdehyde. 3-Hydroxyanthranilate + Oxygen <=> 2-Amino-3-carboxymuconate semialdehyde (R02665, EC 1.13.11.6). Catalysed by 3-hydroxyanthranilate 3,4-dioxygenase: PgNI_08790.
(6) 2-Amino-3-carboxymuconate semialdehyde <=> Quinolinate. Quinolinate + H2O <=> 2-Amino-3-carboxymuconate semialdehyde (R04293). Non-enzymatic.
(7) Quinolinate <=> Nicotinate D-ribonucleotide. Nicotinate D-ribonucleotide + Diphosphate + CO2 <=> Quinolinate + 5-Phospho-alpha-D-ribose 1-diphosphate (R03348, EC 2.4.2.19). Catalysed by nicotinate-nucleotide pyrophosphorylase (carboxylating): PgNI_10327.
(8) Nicotinate D-ribonucleotide <=> Deamino-NAD+. ATP + Nicotinate D-ribonucleotide <=> Diphosphate + Deamino-NAD+ (R03005, EC 2.7.7.1, 2.7.7.18). Catalysed by nicotinamide mononucleotide adenylyltransferase: PgNI_04214; nicotinamide-nucleotide adenylyltransferase: PgNI_01641.
(9) Deamino-NAD+ <=> NAD+. ATP + Deamino-NAD+ + L-Glutamine + H2O <=> AMP + Diphosphate + NAD+ + L-Glutamate (R00257, EC 6.3.5.1). Catalysed by NAD+ synthase (glutamine-hydrolysing): PgNI_11499.

Reaction sequence 16:
(1) Phosphoenolpyruvate + D-Erythrose 4-phosphate <=> 2-Dehydro-3-deoxy-D-arabino-heptonate 7-phosphate. Phosphoenolpyruvate + D-Erythrose 4-phosphate + H2O <=> 2-Dehydro-3-deoxy-D-arabino-heptonate 7-phosphate + Orthophosphate (R01826, EC 2.5.1.54). Catalysed by 3-deoxy-7-phosphoheptulonate synthase: PgNI_00238, PgNI_03144, PgNI_11967.
(2) 2-Dehydro-3-deoxy-D-arabino-heptonate 7-phosphate <=> 3-Dehydroquinate. 2-Dehydro-3-deoxy-D-arabino-heptonate 7-phosphate <=> 3-Dehydroquinate + Orthophosphate (R03083, EC 4.2.3.4). Catalysed by 3-dehydroquinate synthase: PgNI_11506; pentafunctional AROM polypeptide: PgNI_08108.
(3) 3-Dehydroquinate <=> 3-Dehydroshikimate. 3-Dehydroquinate <=> 3-Dehydroshikimate + H2O (R03084, EC 4.2.1.10). Catalysed by 3-dehydroquinate dehydratase I: PgNI_07689; 3-dehydroquinate dehydratase II: PgNI_09287; pentafunctional AROM polypeptide: PgNI_08108.
(4) 3-Dehydroshikimate <=> Shikimate. Shikimate + NADP+ <=> 3-Dehydroshikimate + NADPH + H+ (R02413, EC 1.1.1.25). Catalysed by pentafunctional AROM polypeptide: PgNI_08108.
(5) Shikimate <=> Shikimate 3-phosphate. ATP + Shikimate <=> ADP + Shikimate 3-phosphate (R02412, EC 2.7.1.71). Catalysed by pentafunctional AROM polypeptide: PgNI_08108.
(6) Shikimate 3-phosphate <=> 5-O-(1-Carboxyvinyl)-3-phosphoshikimate. Phosphoenolpyruvate + Shikimate 3-phosphate <=> Orthophosphate + 5-O-(1-Carboxyvinyl)-3-phosphoshikimate (R03460, EC 2.5.1.19). Catalysed by pentafunctional AROM polypeptide: PgNI_08108.
(7) 5-O-(1-Carboxyvinyl)-3-phosphoshikimate <=> Chorismate. 5-O-(1-Carboxyvinyl)-3-phosphoshikimate <=> Chorismate + Orthophosphate (R01714, EC 4.2.3.5). Catalysed by chorismate synthase: PgNI_00785.

Reaction sequence 17:
(1) Acetyl-CoA <=> Acetoacetyl-CoA. 2 Acetyl-CoA <=> CoA + Acetoacetyl-CoA (R00238, EC 2.3.1.16, 2.3.1.9). Catalysed by acetyl-CoA C-acetyltransferase: PgNI_00384, PgNI_03740; acetyl-CoA acyltransferase 1: PgNI_01558, PgNI_11126, PgNI_11964.
(2) Acetoacetyl-CoA + Acetyl-CoA <=> (S)-3-Hydroxy-3-methylglutaryl-CoA. (S)-3-Hydroxy-3-methylglutaryl-CoA + CoA <=> Acetyl-CoA + H2O + Acetoacetyl-CoA (R01978, EC 2.3.3.10). Catalysed by hydroxymethylglutaryl-CoA synthase: PgNI_08219.
(3) (S)-3-Hydroxy-3-methylglutaryl-CoA <=> (R)-Mevalonate. (R)-Mevalonate + CoA + 2 NADP+ <=> (S)-3-Hydroxy-3-methylglutaryl-CoA + 2 NADPH + 2 H+ (R02082, EC 1.1.1.34). Catalysed by hydroxymethylglutaryl-CoA reductase (NADPH): PgNI_04424.
(4) (R)-Mevalonate <=> (R)-5-Phosphomevalonate. ATP + (R)-Mevalonate <=> ADP + (R)-5-Phosphomevalonate (R02245, EC 2.7.1.36). Catalysed by mevalonate kinase: PgNI_06030.
(5) (R)-5-Phosphomevalonate <=> (R)-5-Diphosphomevalonate. ATP + (R)-5-Phosphomevalonate <=> ADP + (R)-5-Diphosphomevalonate (R03245, EC 2.7.4.2). Catalysed by phosphomevalonate kinase: PgNI_02194.
(6) (R)-5-Diphosphomevalonate <=> Isopentenyl diphosphate. ATP + (R)-5-Diphosphomevalonate <=> ADP + Orthophosphate + Isopentenyl diphosphate + CO2 (R01121, EC 4.1.1.33). Catalysed by diphosphomevalonate decarboxylase: PgNI_11951.
(7) Isopentenyl diphosphate <=> Dimethylallyl diphosphate (R01123, EC 5.3.3.2). Catalysed by isopentenyl-diphosphate Delta-isomerase: PgNI_07530.

Reaction sequence 18:
(1) Chorismate <=> Anthranilate. Chorismate + Ammonia <=> Anthranilate + Pyruvate + H2O (R00985, EC 4.1.3.27). Catalysed by anthranilate synthase component I: PgNI_09740; anthranilate synthase / indole-3-glycerol phosphate synthase / phosphoribosylanthranilate isomerase: PgNI_00831. Alternatively: Chorismate + L-Glutamine <=> Anthranilate + Pyruvate + L-Glutamate (R00986, EC 4.1.3.27). Catalysed by anthranilate synthase component I: PgNI_09740; anthranilate synthase / indole-3-glycerol phosphate synthase / phosphoribosylanthranilate isomerase: PgNI_00831.
(2) Anthranilate <=> N-(5-Phospho-D-ribosyl)anthranilate. N-(5-Phospho-D-ribosyl)anthranilate + Diphosphate <=> Anthranilate + 5-Phospho-alpha-D-ribose 1-diphosphate (R01073, EC 2.4.2.18). Catalysed by anthranilate phosphoribosyltransferase: PgNI_09589.
(3) N-(5-Phospho-D-ribosyl)anthranilate <=> 1-(2-Carboxyphenylamino)-1-deoxy-D-ribulose 5-phosphate (R03509, EC 5.3.1.24). Catalysed by anthranilate synthase / indole-3-glycerol phosphate synthase / phosphoribosylanthranilate isomerase: PgNI_00831.
(4) 1-(2-Carboxyphenylamino)-1-deoxy-D-ribulose 5-phosphate <=> Indoleglycerol phosphate. 1-(2-Carboxyphenylamino)-1-deoxy-D-ribulose 5-phosphate <=> Indoleglycerol phosphate + CO2 + H2O (R03508, EC 4.1.1.48). Catalysed by anthranilate synthase / indole-3-glycerol phosphate synthase / phosphoribosylanthranilate isomerase: PgNI_00831.
(5) Indoleglycerol phosphate <=> L-Tryptophan. L-Serine + Indoleglycerol phosphate <=> L-Tryptophan + D-Glyceraldehyde 3-phosphate + H2O (R02722, EC 4.2.1.20). Catalysed by tryptophan synthase: PgNI_00962.

Reaction sequence 19:
(1) L-Glutamate <=> N-Acetyl-L-glutamate. Acetyl-CoA + L-Glutamate <=> CoA + N-Acetyl-L-glutamate (R00259, EC 2.3.1.1). Catalysed by amino-acid N-acetyltransferase: PgNI_03996; glutamate N-acetyltransferase / amino-acid N-acetyltransferase: PgNI_11463.
(2) N-Acetyl-L-glutamate <=> N-Acetyl-L-glutamate 5-phosphate. ATP + N-Acetyl-L-glutamate <=> ADP + N-Acetyl-L-glutamate 5-phosphate (R02649, EC 2.7.2.8). Catalysed by N-acetyl-gamma-glutamyl-phosphate reductase / acetylglutamate kinase: PgNI_10719.
(3) N-Acetyl-L-glutamate 5-phosphate <=> N-Acetyl-L-glutamate 5-semialdehyde. N-Acetyl-L-glutamate 5-semialdehyde + Orthophosphate + NADP+ <=> N-Acetyl-L-glutamate 5-phosphate + NADPH + H+ (R03443, EC 1.2.1.38). Catalysed by N-acetyl-gamma-glutamyl-phosphate reductase / acetylglutamate kinase: PgNI_10719.
(4) N-Acetyl-L-glutamate 5-semialdehyde <=> N-Acetylornithine. N-Acetylornithine + 2-Oxoglutarate <=> N-Acetyl-L-glutamate 5-semialdehyde + L-Glutamate (R02283, EC 2.6.1.11). Catalysed by acetylornithine aminotransferase: PgNI_05508.
(5) N-Acetylornithine <=> L-Ornithine. N-Acetylornithine + H2O <=> Acetate + L-Ornithine (R00669, EC 3.5.1.16). Catalysed by acetylornithine deacetylase: PgNI_05208. Alternatively: N-Acetylornithine + L-Glutamate <=> L-Ornithine + N-Acetyl-L-glutamate (R02282, EC 2.3.1.35). Catalysed by glutamate N-acetyltransferase / amino-acid N-acetyltransferase: PgNI_11463.

Reaction sequence 20:
(1) Acetyl-CoA + Oxaloacetate <=> Citrate. Reaction R00351 (PgNI_07618, PgNI_10810), as in step 1 of reaction sequence 3.
(2) Citrate <=> cis-Aconitate. Reaction R01325 (PgNI_00503), as in step 2 of reaction sequence 3.
(3) cis-Aconitate <=> Isocitrate. Reaction R01900 (PgNI_00503), as in step 2 of reaction sequence 3.
(4) Isocitrate <=> Glyoxylate. Isocitrate <=> Succinate + Glyoxylate (R00479, EC 4.1.3.1). Catalysed by isocitrate/methylisocitrate lyase: PgNI_01424, PgNI_10811.
(5) Acetyl-CoA + Glyoxylate <=> (S)-Malate. (S)-Malate + CoA <=> Acetyl-CoA + H2O + Glyoxylate (R00472, EC 2.3.3.9). Catalysed by malate synthase: PgNI_10564.
(6) (S)-Malate <=> Oxaloacetate. Reaction R00342 (PgNI_04573, PgNI_11210), as in step 10 of reaction sequence 3.

Reaction sequence 21:
(1) UDP <=> dUDP. Reaction R02018 (PgNI_06089, PgNI_09819), as in step 7 of reaction sequence 11.
(2) dUDP <=> dUTP. Reaction R02331 (PgNI_02800), as in step 8 of reaction sequence 11.
(3) dUTP <=> dUMP. dUTP + H2O <=> dUMP + Diphosphate (R02100, EC 3.6.1.23). Catalysed by dUTP diphosphatase: PgNI_08827.
(4) dUMP <=> dTMP. dUMP + 5,10-Methylenetetrahydrofolate <=> Dihydrofolate + dTMP (R02101, EC 2.1.1.45). Catalysed by thymidylate synthase: PgNI_04879.
(5) dTMP <=> dTDP. ATP + dTMP <=> ADP + dTDP (R02094, EC 2.7.4.9). Catalysed by dTMP kinase: PgNI_01496.
(6) dTDP <=> dTTP. ATP + dTDP <=> ADP + dTTP (R02093, EC 2.7.4.6). Catalysed by nucleoside-diphosphate kinase: PgNI_02800.

Reaction sequence 22:
(1) IMP <=> Xanthosine 5'-phosphate. IMP + NAD+ + H2O <=> Xanthosine 5'-phosphate + NADH + H+ (R01130, EC 1.1.1.205). Catalysed by IMP dehydrogenase: PgNI_00293.
(2) Xanthosine 5'-phosphate <=> GMP. ATP + Xanthosine 5'-phosphate + Ammonia <=> AMP + Diphosphate + GMP (R01230, EC 6.3.5.2). Catalysed by GMP synthase (glutamine-hydrolysing): PgNI_08352. Alternatively: ATP + Xanthosine 5'-phosphate + L-Glutamine + H2O <=> AMP + Diphosphate + GMP + L-Glutamate (R01231, EC 6.3.5.2). Catalysed by GMP synthase (glutamine-hydrolysing): PgNI_08352.
(3) GMP <=> GDP. ATP + GMP <=> ADP + GDP (R00332, EC 2.7.4.8). Catalysed by guanylate kinase: PgNI_05833.
(4) GDP <=> GTP. ATP + GDP <=> ADP + GTP (R00330, EC 2.7.4.6). Catalysed by nucleoside-diphosphate kinase: PgNI_02800.

Reaction sequence 23:
(1) UMP <=> UDP. ATP + UMP <=> ADP + UDP (R00158, EC 2.7.4.14). Catalysed by UMP-CMP kinase: PgNI_03905.
(2) UDP <=> UTP. ATP + UDP <=> ADP + UTP (R00156, EC 2.7.4.6). Catalysed by nucleoside-diphosphate kinase: PgNI_02800.
(3) UTP <=> CTP. ATP + UTP + Ammonia <=> ADP + Orthophosphate + CTP (R00571, EC 6.3.4.2). Catalysed by CTP synthase: PgNI_01980. Alternatively: ATP + UTP + L-Glutamine + H2O <=> ADP + Orthophosphate + CTP + L-Glutamate (R00573, EC 6.3.4.2). Catalysed by CTP synthase: PgNI_01980.
(4) CTP <=> CDP. ATP + CDP <=> ADP + CTP (R00570, EC 2.7.4.6). Catalysed by nucleoside-diphosphate kinase: PgNI_02800.

Reaction sequence 24:
(1) Tetrahydrofolate <=> 5,10-Methylenetetrahydrofolate. 5,10-Methylenetetrahydrofolate + Glycine + H2O <=> Tetrahydrofolate + L-Serine (R00945, EC 2.1.2.1). Catalysed by glycine hydroxymethyltransferase: PgNI_02913, PgNI_08348.
(2) 5,10-Methylenetetrahydrofolate <=> 5,10-Methenyltetrahydrofolate. 5,10-Methylenetetrahydrofolate + NADP+ <=> 5,10-Methenyltetrahydrofolate + NADPH (R01220, EC 1.5.1.5). Catalysed by methylenetetrahydrofolate dehydrogenase (NADP+) / methenyltetrahydrofolate cyclohydrolase / formyltetrahydrofolate synthetase: PgNI_08232. Alternatively: 5,10-Methylenetetrahydrofolate + NAD+ <=> 5,10-Methenyltetrahydrofolate + NADH (R01218, EC 1.5.1.15). Catalysed by methylenetetrahydrofolate dehydrogenase (NAD+): PgNI_04998.
(3) 5,10-Methenyltetrahydrofolate <=> 10-Formyltetrahydrofolate. 5,10-Methenyltetrahydrofolate + H2O <=> 10-Formyltetrahydrofolate + H+ (R01655, EC 3.5.4.9). Catalysed by methylenetetrahydrofolate dehydrogenase (NADP+) / methenyltetrahydrofolate cyclohydrolase / formyltetrahydrofolate synthetase: PgNI_08232.
(4) 10-Formyltetrahydrofolate <=> Tetrahydrofolate. Tetrahydrofolate + Formate + ATP <=> ADP + Orthophosphate + 10-Formyltetrahydrofolate (R00943, EC 6.3.4.3). Catalysed by methylenetetrahydrofolate dehydrogenase (NADP+) / methenyltetrahydrofolate cyclohydrolase / formyltetrahydrofolate synthetase: PgNI_08232.

Reaction sequence 25:
(1) Palmitoyl-CoA <=> 3-Dehydrosphinganine. Palmitoyl-CoA + L-Serine <=> 3-Dehydrosphinganine + CoA + CO2 (R01281, EC 2.3.1.50). Catalysed by serine palmitoyltransferase: PgNI_08414, PgNI_09108, PgNI_09555.
(2) 3-Dehydrosphinganine <=> Sphinganine. Sphinganine + NADP+ <=> 3-Dehydrosphinganine + NADPH + H+ (R02978, EC 1.1.1.102). Catalysed by 3-dehydrosphinganine reductase: PgNI_08980.
(3) Sphinganine <=> Dihydroceramide. Acyl-CoA + Sphinganine <=> CoA + Dihydroceramide (R06517, EC 2.3.1.297). Catalysed by very-long-chain ceramide synthase: PgNI_09564, PgNI_10253.
(4) Dihydroceramide <=> N-Acylsphingosine. Dihydroceramide + 2 Ferrocytochrome b5 + Oxygen + 2 H+ <=> N-Acylsphingosine + 2 Ferricytochrome b5 + 2 H2O (R06519, EC 1.14.19.17). Catalysed by sphingolipid 4-desaturase/C4-monooxygenase: PgNI_01679.
(5) N-Acylsphingosine <=> Sphingosine. N-Acylsphingosine + H2O <=> Fatty acid + Sphingosine (R01494, EC 3.5.1.23). Catalysed by neutral ceramidase: PgNI_03311, PgNI_08692.

Reaction sequence 26:
(1) (Glc)3 (GlcNAc)2 (Man)9 (Asn)1 <=> (Glc)2 (GlcNAc)2 (Man)9 (Asn)1. H2O + G00009 <=> beta-D-Glucose + G00171 (R05979, EC 3.2.1.106). Catalysed by mannosyl-oligosaccharide glucosidase: PgNI_06869, PgNI_11931.
(2) (Glc)2 (GlcNAc)2 (Man)9 (Asn)1 <=> (Glc)1 (GlcNAc)2 (Man)9 (Asn)1. H2O + G00171 <=> D-Glucose + G00010 (R05980, EC 3.2.1.207). Catalysed by mannosyl-oligosaccharide alpha-1,3-glucosidase: PgNI_02799.
(3) (Glc)1 (GlcNAc)2 (Man)9 (Asn)1 <=> (GlcNAc)2 (Man)9 (Asn)1. H2O + G00010 <=> D-Glucose + G00011 (R05981, EC 3.2.1.207). Catalysed by mannosyl-oligosaccharide alpha-1,3-glucosidase: PgNI_02799.
(4) (GlcNAc)2 (Man)9 (Asn)1 <=> (GlcNAc)2 (Man)8 (Asn)1. H2O + G00011 <=> D-Mannose + G10694 (R06722, EC 3.2.1.209). Catalysed by endoplasmic reticulum Man9GlcNAc2 1,2-alpha-mannosidase: PgNI_04971.
(5) (GlcNAc)2 (Man)8 (Asn)1 <=> (GlcNAc)2 (Man)5 (Asn)1. G10694 + 3 H2O <=> G00012 + 3 D-Mannose (R12479, EC 3.2.1.113). Catalysed by mannosyl-oligosaccharide alpha-1,2-mannosidase: PgNI_02039, PgNI_04242, PgNI_05963, PgNI_08252, PgNI_08389, PgNI_09028, PgNI_11579.

Reaction sequence 27:
(1) L-Glutamate <=> 4-Aminobutanoate. L-Glutamate <=> 4-Aminobutanoate + CO2 (R00261, EC 4.1.1.15). Catalysed by glutamate decarboxylase: PgNI_05515, PgNI_07075, PgNI_10560.
(2) 4-Aminobutanoate <=> Succinate semialdehyde. 4-Aminobutanoate + 2-Oxoglutarate <=> Succinate semialdehyde + L-Glutamate (R01648, EC 2.6.1.19). Catalysed by 4-aminobutyrate aminotransferase / (S)-3-amino-2-methylpropionate transaminase: PgNI_03833.
(3) Succinate semialdehyde <=> Succinate. Succinate semialdehyde + NAD+ + H2O <=> Succinate + NADH + H+ (R00713, EC 1.2.1.16). Catalysed by succinate-semialdehyde dehydrogenase / glutarate-semialdehyde dehydrogenase: PgNI_04326, PgNI_11149. Alternatively: Succinate semialdehyde + NADP+ + H2O <=> Succinate + NADPH + H+ (R00714, EC 1.2.1.16, 1.2.1.79). Catalysed by succinate-semialdehyde dehydrogenase / glutarate-semialdehyde dehydrogenase: PgNI_04326, PgNI_11149.

Reaction sequence 28:
(1) L-Methionine <=> S-Adenosyl-L-methionine. Reaction R00177 (PgNI_08958), as in step 1 of reaction sequence 12.
(2) S-Adenosyl-L-methionine <=> S-Adenosyl-L-homocysteine. S-Adenosyl-L-methionine + DNA cytosine <=> S-Adenosyl-L-homocysteine + 5-Methylcytosine in DNA (R04858, EC 2.1.1.37). Catalysed by DNA (cytosine-5)-methyltransferase 1: PgNI_08380.
(3) S-Adenosyl-L-homocysteine <=> L-Homocysteine. S-Adenosyl-L-homocysteine + H2O <=> Adenosine + L-Homocysteine (R00192, EC 3.13.2.1). Catalysed by adenosylhomocysteinase: PgNI_09606.
(4) L-Serine + L-Homocysteine <=> L-Cystathionine. L-Serine + L-Homocysteine <=> L-Cystathionine + H2O (R01290, EC 4.2.1.22). Catalysed by cystathionine beta-synthase: PgNI_02489.

Reaction sequence 29:
(1) IMP <=> N6-(1,2-Dicarboxyethyl)-AMP. GTP + IMP + L-Aspartate <=> GDP + Orthophosphate + N6-(1,2-Dicarboxyethyl)-AMP (R01135, EC 6.3.4.4). Catalysed by adenylosuccinate synthase: PgNI_00105.
(2) N6-(1,2-Dicarboxyethyl)-AMP <=> AMP. N6-(1,2-Dicarboxyethyl)-AMP <=> Fumarate + AMP (R01083, EC 4.3.2.2). Catalysed by adenylosuccinate lyase: PgNI_00353.
(3) AMP => ADP. ATP + AMP <=> 2 ADP (R00127, EC 2.7.4.3). Catalysed by adenylate kinase: PgNI_08185; adenylate kinase: PgNI_06003. Alternatively: Nucleoside triphosphate + AMP <=> NDP + ADP (R00333, EC 2.7.4.10). Catalysed by nucleoside-triphosphate--adenylate kinase: PgNI_00310.
(4) ADP <=> ATP. ATP + NDP <=> ADP + Nucleoside triphosphate (R00331, EC 2.7.4.6). Catalysed by nucleoside-diphosphate kinase: PgNI_02800.

Reaction sequence 30:
(1) Formaldehyde <=> Glycerone. D-Xylulose 5-phosphate + Formaldehyde <=> D-Glyceraldehyde 3-phosphate + Glycerone (R01440, EC 2.2.1.3). Catalysed by dihydroxyacetone synthase: PgNI_12421.
(2) Glycerone <=> Glycerone phosphate. ATP + Glycerone <=> ADP + Glycerone phosphate (R01011, EC 2.7.1.29). Catalysed by triose/dihydroxyacetone kinase / FAD-AMP lyase (cyclizing): PgNI_06903, PgNI_10247.
(3) Glycerone phosphate <=> D-Fructose 1,6-bisphosphate. Reaction R01068 (PgNI_09212, PgNI_10246, PgNI_11796), as in step 4 of reaction sequence 8.
(4) D-Fructose 1,6-bisphosphate <=> D-Fructose 6-phosphate. Reaction R00762 (PgNI_04506), as in step 8 of reaction sequence 13.

Reaction sequence 31:
(1) Sulfate <=> Adenylyl sulfate. ATP + Sulfate <=> Diphosphate + Adenylyl sulfate (R00529, EC 2.7.7.4). Catalysed by sulfate adenylyltransferase: PgNI_10780.
(2) Adenylyl sulfate <=> 3'-Phosphoadenylyl sulfate. ATP + Adenylyl sulfate <=> ADP + 3'-Phosphoadenylyl sulfate (R00509, EC 2.7.1.25). Catalysed by adenylylsulfate kinase: PgNI_09896.
(3) 3'-Phosphoadenylyl sulfate <=> Sulfite. Thioredoxin + 3'-Phosphoadenylyl sulfate <=> Thioredoxin disulfide + Sulfite + Adenosine 3',5'-bisphosphate (R02021, EC 1.8.4.8). Catalysed by phosphoadenosine phosphosulfate reductase: PgNI_00335.
(4) Sulfite <=> Hydrogen sulfide. Hydrogen sulfide + 3 NADP+ + 3 H2O <=> Sulfite + 3 NADPH + 3 H+ (R00858, EC 1.8.1.2). Catalysed by sulfite reductase (NADPH) flavoprotein alpha-component: PgNI_08336; sulfite reductase (NADPH) hemoprotein beta-component: PgNI_06745.

Reaction sequence 32:
(1) Glycine + Lipoylprotein <=> [Protein]-S8-aminomethyldihydrolipoyllysine + CO2 (R03425, EC 1.4.4.2). Catalysed by glycine cleavage system P protein (glycine dehydrogenase): PgNI_10251.
(2) [Protein]-S8-aminomethyldihydrolipoyllysine + Tetrahydrofolate <=> Dihydrolipoylprotein + 5,10-Methylenetetrahydrofolate + Ammonia (R04125, EC 2.1.2.10). Catalysed by glycine cleavage system T protein (aminomethyltransferase): PgNI_04677.
(3) Dihydrolipoylprotein <=> Lipoylprotein. Dihydrolipoylprotein + NAD+ <=> Lipoylprotein + NADH + H+ (R03815, EC 1.8.1.4). Catalysed by dihydrolipoyl dehydrogenase: PgNI_00447.
(4) From the substrate of step 2: Glycine + Tetrahydrofolate <=> Ammonia + 5,10-Methylenetetrahydrofolate. Glycine + Tetrahydrofolate + NAD+ <=> 5,10-Methylenetetrahydrofolate + Ammonia + CO2 + NADH + H+ (R01221, EC 1.4.1.27). Catalysed by glycine cleavage system P protein (glycine dehydrogenase): PgNI_10251; dihydrolipoyl dehydrogenase: PgNI_00447; glycine cleavage system T protein (aminomethyltransferase): PgNI_04677; glycine cleavage system H protein: PgNI_01464.

Reaction sequence 33:
(1) D-Galactose <=> alpha-D-Galactose (R10619, EC 5.1.3.3). Catalysed by aldose 1-epimerase: PgNI_07092, PgNI_07179, PgNI_09800.

Name of this pathway: Metabolic pathways - Pyricularia grisea
KEGG pathway pgri01100
